ppGpp biosynthesis in an organism or community that the file does not name
Subsystem of output (mishakula-group/BioEMMA_article), a genome-scale metabolic model of an organism or community that the file does not name. It holds 16 reactions and 8 genes.

reaction | equation | compartment | EC | gene rule | PMID
rxn00107_c0: ATP:2'-deoxy-5-hydroxymethylcytidine-5'-diphosphate phosphotransferase | ATP + 2'-Deoxy-5-hydroxymethylcytidine-5'-diphosphate <-> ADP + 2'-Deoxy-5-hydroxymethylcytidine-5'-triphosphate | cytosol | 2.7.4.6 | BJKHBEAE_01186 or BJKHBEAE_02539 | -
rxn00117_c0: ATP:UDP phosphotransferase | ATP + UDP <-> ADP + UTP | cytosol | 2.7.4.6 | BJKHBEAE_01186 or BJKHBEAE_02539 | -
rxn00237_c0: ATP:GDP phosphotransferase | ATP + GDP <-> ADP + GTP | cytosol | 2.7.4.6 | BJKHBEAE_01186 or BJKHBEAE_02539 | -
rxn00238_c0: ATP:nucleoside-diphosphate phosphotransferase | ATP + NDP <-> ADP + NTP | cytosol | 2.7.4.6 | BJKHBEAE_01186 or BJKHBEAE_02539 | -
rxn00303_c0: ATP:GTP 3'-diphosphotransferase | ATP + GTP -> 2 H+ + AMP + Guanosine 5'-triphosphate,3'-diphosphate | cytosol | 2.7.6.5 | BJKHBEAE_00836 or BJKHBEAE_02127 | -
rxn02449_c0: Guanosine 3'-diphosphate 5'-triphosphate 5'-phosphohydrolase | H2O + Guanosine 5'-triphosphate,3'-diphosphate -> Phosphate + H+ + Guanosine 3',5'-bis(diphosphate) | cytosol | 3.6.1.11 | BJKHBEAE_00796 or BJKHBEAE_01203 or BJKHBEAE_01543 or BJKHBEAE_03054 | -
rxn00242_c0: guanosine-3',5'-bis(diphosphate) 3'-diphosphohydrolase | H2O + Guanosine 3',5'-bis(diphosphate) -> PPi + GDP | cytosol | 3.1.7.2 | BJKHBEAE_00836 or BJKHBEAE_02127 | -
rxn00409_c0: ATP:CDP phosphotransferase | ATP + CDP <-> ADP + CTP | cytosol | 2.7.4.6 | BJKHBEAE_01186 or BJKHBEAE_02539 | -
rxn00515_c0: ATP:IDP phosphotransferase | ATP + IDP <-> ADP + ITP | cytosol | 2.7.4.6 | BJKHBEAE_01186 or BJKHBEAE_02539 | -
rxn00839_c0: ATP:dADP phosphotransferase | ATP + dADP <-> ADP + dATP | cytosol | 2.7.4.6 | BJKHBEAE_01186 or BJKHBEAE_02539 | -
rxn01353_c0: ATP:dGDP phosphotransferase | ATP + dGDP <-> ADP + dGTP | cytosol | 2.7.4.6 | BJKHBEAE_01186 or BJKHBEAE_02539 | -
rxn01512_c0: ATP:dTDP phosphotransferase | ATP + dTDP <-> ADP + TTP | cytosol | 2.7.4.6 | BJKHBEAE_01186 or BJKHBEAE_02539 | -
rxn01673_c0: ATP:dCDP phosphotransferase | ATP + dCDP <-> ADP + dCTP | cytosol | 2.7.4.6 | BJKHBEAE_01186 or BJKHBEAE_02539 | -
rxn01678_c0: ATP:dUDP phosphotransferase | ATP + dUDP <-> ADP + dUTP | cytosol | 2.7.4.6 | BJKHBEAE_01186 or BJKHBEAE_02539 | -
rxn02517_c0: ATP:dIDP phosphotransferase | ATP + dIDP <-> ADP + dITP | cytosol | 2.7.4.6 | BJKHBEAE_01186 or BJKHBEAE_02539 | -
rxn08598_c0: GDP diphosphokinase | ATP + GDP -> 2 H+ + AMP + Guanosine 3',5'-bis(diphosphate) | cytosol | 2.7.6.5 | BJKHBEAE_00836 or BJKHBEAE_02127 | -